model_lp12 (SystemsBioinformatics/pub-data): Reactions with no subsystem (part 1 of 2)
Organism: Lactiplantibacillus plantarum WCFS1
238 reactions and 297 genes.

1. R06134 (Amide+H2O<=>Carboxylate+Ammonia) (004721)
   Amide + H2O <=> Ammonia + Carboxylate  (C 00001)
   Genes: lp_2738 or lp_0433 or lp_2725

2. R02744 (sn-Glycero-3-phosphocholine+Carboxylate<=>2-Acyl-sn-glycero-3-phosphocholine+H2O) (003467)
   Carboxylate + sn-Glycero-3-phosphocholine <=> 2-Acyl-sn-glycero-3-phosphocholine + H2O  (C 00001)
   Genes: lp_2953

3. R00630 (Ester+H2O<=>Alcohol+Carboxylate) (005681)
   Ester + H2O <=> Alcohol + Carboxylate  (C 00001)
   Genes: lp_0973 or lp_0796

4. R03909 (Monocarboxylicacidamide+H2O<=>Carboxylate+Ammonia) (004225)
   Monocarboxylic acid amide + H2O <=> Ammonia + Carboxylate  (C 00001)
   Genes: lp_0433

5. R00539 (Acylphosphate+H2O<=>Carboxylate+Orthophosphate) (006420)
   Acyl phosphate + H2O <=> Carboxylate + Orthophosphate  (C 00001)
   Genes: lp_1554

6. R00383 (Acyl-CoA+H2O<=>CoA+Carboxylate) (007799)
   Acyl-CoA + H2O <=> Carboxylate + CoA  (C 00001)
   Genes: lp_1686

7. R07291 (1-Acyl-sn-glycero-3-phosphocholine+H2O<=>sn-Glycero-3-phosphocholine+Carboxylate) (000067)
   H2O + 1-Acyl-sn-glycero-3-phosphocholine <=> Carboxylate + sn-Glycero-3-phosphocholine  (C 00001)
   Genes: lp_2953

8. R01309 (Phosphatidylcholine+2H2O<=>sn-Glycero-3-phosphocholine+2Fattyacid) (004174)
   Phosphatidylcholine + 2 H2O <=> 2 Fatty acid + sn-Glycero-3-phosphocholine  (C 00001)
   Genes: lp_2953

9. R00857 (Glycerophosphodiester+H2O<=>Alcohol+sn-Glycerol3-phosphate) (010244)
   Glycerophosphodiester + H2O <=> sn-Glycerol 3-phosphate + Alcohol  (C 00001)
   Genes: lp_2582 or lp_2344 or lp_1578

10. R00849 (sn-Glycerol3-phosphate+Quinone<=>Glyceronephosphate+Hydroquinone) (010202)
   Quinone + sn-Glycerol 3-phosphate <=> Hydroquinone + Glycerone phosphate  (C 00001)
   Genes: lp_0371

11. R01010 (Glyceronephosphate+H2O<=>Glycerone+Orthophosphate) (000857)
   Glycerone phosphate + H2O <=> Glycerone + Orthophosphate  (C 00001)
   Genes: lp_0551

12. R08657 (sn-Glycerol3-phosphate+Ubiquinone<=>Glyceronephosphate+Ubiquinol) (005381)
   sn-Glycerol 3-phosphate + Ubiquinone <=> Glycerone phosphate + Ubiquinol  (C 00001)
   Genes: lp_0371

13. R07358 (NADH+H++Quinone<=>NAD++Hydroquinone) (005312)
   Quinone + H+ + NADH <=> Hydroquinone + NAD+  (C 00001)
   Genes: lp_3343 or lp_3236 or lp_3034

14. R07359 (NADPH+H++Quinone<=>NADP++Hydroquinone) (005308)
   Quinone + NADPH + H+ <=> Hydroquinone + NADP+  (C 00001)
   Genes: lp_3034 or lp_3236 or lp_3343

15. R00626 (Orthophosphoricmonoester+H2O<=>Alcohol+Orthophosphate) (006183)
   Orthophosphoric monoester + H2O <=> Alcohol + Orthophosphate  (C 00001)
   Genes: lp_0551

16. R07180 (ROOH+2Thiol-containingreductant<=>Alcohol+H2O+Oxidizedthiol-containingreductant) (000794)
   2 Thiol-containing reductant + ROOH <=> Oxidized thiol-containing reductant + Alcohol + H2O  (C 00001)
   Genes: lp_2323

17. R06131 (alpha-Aminoacid<=>2-Oxoacid+Ammonia) (004738)
   alpha-Amino acid <=> Ammonia + 2-Oxo acid  (C 00001)
   Genes: lp_0506 or lp_2776 or lp_0505

18. R00146 (alpha-Aminoacid+H2O+NADP+<=>2-Oxoacid+Ammonia+NADPH+H+) (003715)
   alpha-Amino acid + H2O + NADP+ <=> Ammonia + 2-Oxo acid + NADPH + H+  (C 00001)
   Genes: lp_2176 or lp_1169

19. R00145 (alpha-Aminoacid+H2O+NAD+<=>2-Oxoacid+Ammonia+NADH+H+) (003711)
   alpha-Amino acid + NAD+ + H2O <=> Ammonia + 2-Oxo acid + H+ + NADH  (C 00001)
   Genes: lp_2176 or lp_1169

20. R09597 ([tRNA(Ile2)]-cytidine34+L-Lysine+ATP<=>[tRNA(Ile2)]-lysidine34+AMP+Diphosphate+H2O) (002310)
   L-Lysine + [tRNA(Ile2)]-cytidine34 + ATP <=> [tRNA(Ile2)]-lysidine34 + AMP + H2O + Diphosphate  (C 00001)
   Genes: lp_0545

21. R10776 (Deoxynucleoside5'-phosphate+H2O<=>Deoxynucleoside+Orthophosphate) (001233)
   Deoxynucleoside 5''-phosphate + H2O <=> Deoxynucleoside + Orthophosphate  (C 00001)
   Genes: lp_0771

22. R04168 (Deoxynucleoside+Base<=>Deoxynucleoside+Base) (006232)
   <=> Base + Deoxynucleoside  (C 00001)
   Genes: lp_3397 or lp_1427

23. R07133 (Sorbitol6-phosphate+NAD+<=>D-Fructose6-phosphate+NADH+H+) (001232)
   Sorbitol 6-phosphate + NAD+ <=> D-Fructose 6-phosphate + H+ + NADH  (C 00001)
   Genes: lp_3656 or lp_3622 or lp_3657

24. R00758 (D-Mannitol1-phosphate+NAD+<=>D-Fructose6-phosphate+NADH+H+) (010477)
   D-Mannitol 1-phosphate + NAD+ <=> D-Fructose 6-phosphate + H+ + NADH  (C 00001)
   Genes: lp_0233

25. R08575 (Sedoheptulose7-phosphate+D-Glyceraldehyde3-phosphate<=>D-Erythrose4-phosphate+D-Fructose6-phosphate) (000426)
   D-Glyceraldehyde 3-phosphate + Sedoheptulose 7-phosphate <=> D-Fructose 6-phosphate + D-Erythrose 4-phosphate  (C 00001)
   Genes: lp_2600

26. R00767 (CTP+D-Fructose6-phosphate<=>CDP+D-Fructose1,6-bisphosphate) (010454)
   D-Fructose 6-phosphate + CTP <=> D-Fructose 1,6-bisphosphate + CDP  (C 00001)
   Genes: lp_1898

27. R00770 (ITP+D-Fructose6-phosphate<=>IDP+D-Fructose1,6-bisphosphate) (010468)
   D-Fructose 6-phosphate + ITP <=> D-Fructose 1,6-bisphosphate + IDP  (C 00001)
   Genes: lp_1898

28. R00769 (UTP+D-Fructose6-phosphate<=>UDP+D-Fructose1,6-bisphosphate) (010447)
   D-Fructose 6-phosphate + UTP <=> D-Fructose 1,6-bisphosphate + UDP  (C 00001)
   Genes: lp_1898

29. R00772 (D-Mannose6-phosphate<=>D-Fructose6-phosphate) (010535)
   D-Mannose 6-phosphate <=> D-Fructose 6-phosphate  (C 00001)
   Genes: lp_2384

30. R03643 (VitaminK+NADH+H+<=>ReducedVitaminK+NAD+) (001002)
   Vitamin K + H+ + NADH <=> Reduced Vitamin K + NAD+  (C 00001)
   Genes: lp_3343 or lp_3034 or lp_3236

31. R02508 (Cystathionine+Succinate<=>O-Succinyl-L-homoserine+L-Cysteine) (004772)
   Cystathionine + Succinate <=> O-Succinyl-L-homoserine + L-Cysteine  (C 00001)
   Genes: lp_2634 or lp_0255

32. R03923 (L-Cysteine+'Activated'tRNA<=>L-Serine+tRNAcontainingathionucleotide) (004262)
   ''Activated'' tRNA + L-Cysteine <=> tRNA containing a thionucleotide + L-Serine  (C 00001)
   Genes: lp_2325

33. R11528 (L-Cysteine+[Protein]-L-cysteine<=>L-Alanine+[Protein]-S-sulfanyl-L-cysteine) (009794)
   [Protein]-L-cysteine + L-Cysteine <=> L-Alanine + [Protein]-S-sulfanyl-L-cysteine  (C 00001)
   Genes: lp_2180 or lp_2326

34. R04112 (N-Acetylmuramoyl-Ala+H2O<=>N-Acetylmuramate+L-Alanine) (006125)
   N-Acetylmuramoyl-Ala + H2O <=> N-Acetylmuramate + L-Alanine  (C 00001)
   Genes: lp_0800 or lp_3114

35. R11529 ([Enzyme]-S-sulfanylcysteine+[Protein]-L-cysteine<=>[Enzyme]-cysteine+[Protein]-S-sulfanyl-L-cysteine) (009792)
   [Protein]-L-cysteine + [Enzyme]-S-sulfanylcysteine <=> [Enzyme]-cysteine + [Protein]-S-sulfanyl-L-cysteine  (C 00001)
   Genes: lp_2180 or lp_2326

36. R08700 (tRNAuridine+[Enzyme]-S-sulfanylcysteine+ATP<=>tRNAcontaining2-thiouridine+[Enzyme]-cysteine+AMP+Diphosphate) (004589)
   tRNA uridine + [Enzyme]-S-sulfanylcysteine + ATP <=> tRNA containing 2-thiouridine + [Enzyme]-cysteine + AMP + Diphosphate  (C 00001)
   Genes: lp_2178

37. R05635 (Formyl-L-methionylpeptide+H2O<=>Methionylpeptide+Formate) (010617)
   Formyl-L-methionyl peptide + H2O <=> Formate + Methionyl peptide  (C 00001)
   Genes: lp_2935 or lp_2155

38. R04268 (N-Formyl-L-methionylaminoacyl-tRNA+H2O<=>Formate+L-Methionylaminoacyl-tRNA) (010836)
   N-Formyl-L-methionylaminoacyl-tRNA + H2O <=> Formate + L-Methionylaminoacyl-tRNA  (C 00001)
   Genes: lp_2935 or lp_2155

39. R04771 (ATP+L-Selenomethionine+H2O<=>Orthophosphate+Diphosphate+Se-Adenosylselenomethionine) (002346)
   L-Selenomethionine + H2O + ATP <=> Se-Adenosylselenomethionine + Diphosphate + Orthophosphate  (C 00001)
   Genes: lp_1301

40. R08368 (N-D-Ribosylpurine+Orthophosphate<=>Purine+alpha-D-Ribose1-phosphate) (001497)
   N-D-Ribosylpurine + Orthophosphate <=> alpha-D-Ribose 1-phosphate + Purine  (C 00001)
   Genes: lp_0125

41. R02341 (N-D-Ribosylpurine+H2O<=>Purine+D-Ribose) (000859)
   N-D-Ribosylpurine + H2O <=> Purine + D-Ribose  (C 00001)
   Genes: lp_2591 or lp_0363 or lp_3615 or lp_2825

42. R10244 (Purinedeoxyribonucleoside+Orthophosphate<=>Purine+2-Deoxy-D-ribose1-phosphate) (009628)
   Purine deoxyribonucleoside + Orthophosphate <=> Purine + 2-Deoxy-D-ribose 1-phosphate  (C 00001)
   Genes: lp_0125

43. R08718 (G00595+H2O<=>G00971+D-Mannose) (004522)
   00179 + H2O <=> D-Mannose + 00181  (C 00001)
   Genes: lp_3631

44. R08717 (G00309+H2O<=>G00319+D-Mannose) (004526)
   00184 + H2O <=> D-Mannose + 00183  (C 00001)
   Genes: lp_3631

45. R06142 (Epimelibiose+H2O<=>D-Mannose+D-Galactose) (004623)
   Epimelibiose + H2O <=> D-Galactose + D-Mannose  (C 00001)
   Genes: lp_3485

46. R05112 (GA1+H2O<=>GA2+D-Galactose) (007890)
   GA1 + H2O <=> D-Galactose + GA2  (C 00001)
   Genes: lp_3469 or lp_3484 or lp_3483

47. R03618 (alpha-D-Galactosyl-(1->4)-beta-D-galactosyl-(1->4)-beta-D-glucosyl-(1<->1)-ceramide+H2O<=>D-Galactose+beta-D-Galactosyl-(1->4)-beta-D-glucosyl-(1<->1)-ceramide) (000693)
   H2O + alpha-D-Galactosyl-(1->4)-beta-D-galactosyl-(1->4)-beta-D-glucosyl-(1<->1)-ceramide <=> D-Galactose + beta-D-Galactosyl-(1->4)-beta-D-glucosyl-(1<->1)-ceramide  (C 00001)
   Genes: lp_3485

48. R03492 (GA2+H2O<=>beta-D-Galactosyl-(1->4)-beta-D-glucosyl-(1<->1)-ceramide+N-Acetyl-D-galactosamine) (001840)
   GA2 + H2O <=> beta-D-Galactosyl-(1->4)-beta-D-glucosyl-(1<->1)-ceramide + N-Acetyl-D-galactosamine  (C 00001)
   Genes: lp_3645

49. R06001 (GA2+H2O<=>Lactosylceramide+N-Acetyl-D-galactosamine) (005501)
   GA2 + H2O <=> N-Acetyl-D-galactosamine + Lactosylceramide  (C 00001)
   Genes: lp_3645

50. R04586 (N-Acetyl-D-galactosaminyl-(N-acetylneuraminyl)-D-galactosyl-D-glucosylceramide+H2O<=>GM3+N-Acetyl-D-galactosamine) (008652)
   N-Acetyl-D-galactosaminyl-(N-acetylneuraminyl)-D-galactosyl-D-glucosylceramide + H2O <=> N-Acetyl-D-galactosamine + GM3  (C 00001)
   Genes: lp_3645

51. R04184 (alpha-D-Galactosyl-(1->4)-beta-D-galactosyl-(1->4)-beta-D-glucosyl-(1<->1)-ceramide+N-Acetyl-D-galactosamine<=>Globoside+H2O) (006271)
   N-Acetyl-D-galactosamine + alpha-D-Galactosyl-(1->4)-beta-D-galactosyl-(1->4)-beta-D-glucosyl-(1<->1)-ceramide <=> Globoside + H2O  (C 00001)
   Genes: lp_3645

52. R06099 (Lactosylceramide+H2O<=>Glucocerebroside+D-Galactose) (004871)
   Lactosylceramide + H2O <=> D-Galactose + Glucocerebroside  (C 00001)
   Genes: lp_3484 or lp_3483 or lp_3469

53. R04633 (D-Galactosyl-N-acetyl-D-galactosaminyl-(N-acetylneuraminyl)-D-galactosyl-D-glucosylceramide+H2O<=>N-Acetyl-D-galactosaminyl-(N-acetylneuraminyl)-D-galactosyl-D-glucosylceramide+D-Galactose) (008391)
   D-Galactosyl-N-acetyl-D-galactosaminyl-(N-acetylneuraminyl)-D-galactosyl-D-glucosylceramide + H2O <=> D-Galactose + N-Acetyl-D-galactosaminyl-(N-acetylneuraminyl)-D-galactosyl-D-glucosylceramide  (C 00001)
   Genes: lp_3469 or lp_3484 or lp_3483

54. R06070 (Raffinose+H2O<=>D-Galactose+Sucrose) (004839)
   Raffinose + H2O <=> D-Galactose + Sucrose  (C 00001)
   Genes: lp_3485

55. R06152 (Stachyose+H2O<=>Raffinose+D-Galactose) (004605)
   Stachyose + H2O <=> D-Galactose + Raffinose  (C 00001)
   Genes: lp_3485

56. R06094 (Ga2-Cer+H2O<=>Galactosylceramide+D-Galactose) (004872)
   Ga2-Cer + H2O <=> D-Galactose + Galactosylceramide  (C 00001)
   Genes: lp_3485

57. R06093 (Galactinol+H2O<=>myo-Inositol+D-Galactose) (004873)
   Galactinol + H2O <=> D-Galactose + myo-Inositol  (C 00001)
   Genes: lp_3485

58. R06091 (Melibiose+H2O<=>D-Galactose+D-Glucose) (004875)
   Melibiose + H2O <=> D-Galactose + D-Glucose  (C 00001)
   Genes: lp_3485

59. R06098 (Lactose+H2O<=>alpha-D-Glucose+D-Galactose) (004876)
   Lactose + H2O <=> D-Galactose + alpha-D-Glucose  (C 00001)
   Genes: lp_3483 or lp_3469 or lp_3484

60. R06096 (Manninotriose+H2O<=>D-Galactose+Melibiose) (004878)
   Manninotriose + H2O <=> D-Galactose + Melibiose  (C 00001)
   Genes: lp_3485

61. R06114 (Lactose+H2O<=>D-Glucose+D-Galactose) (004684)
   Lactose + H2O <=> D-Galactose + D-Glucose  (C 00001)
   Genes: lp_3484 or lp_3469 or lp_3483

62. R05994 (GA1+H2O<=>GA2+D-Galactose) (008470)
   GA1 + H2O <=> D-Galactose + GA2  (C 00001)
   Genes: lp_3483 or lp_3469 or lp_3484

63. R01100 (Lactose+H2O<=>D-Glucose+D-Galactose) (000176)
   Lactose + H2O <=> D-Galactose + D-Glucose  (C 00001)
   Genes: lp_3469 or lp_3483 or lp_3484

64. R06202 (G10534(n+1)+H2O<=>D-Galactose+G10534(n)) (003870)
   H2O <=> D-Galactose + 01285  (C 00001)
   Genes: lp_3483 or lp_3484 or lp_3469

65. R06079 (D-Glucose+G10499(n+1)<=>Sucrose+G10499(n)) (004834)
   D-Glucose <=> 00770 + Sucrose  (C 00001)
   Genes: lp_2796 or lp_2795

66. R06066 (1,6-alpha-D-Glucan(n)+Sucrose<=>1,6-alpha-D-Glucan(n+1)+D-Fructose) (004849)
   Sucrose <=> 1,6-alpha-D-Glucan + D-Fructose  (C 00001)
   Genes: lp_1124

67. R06087 (Sucrose+H2O<=>D-Fructose+D-Glucose) (004895)
   Sucrose + H2O <=> D-Glucose + D-Fructose  (C 00001)
   Genes: lp_3534

68. R06080 (Isomaltose+H2O<=>alpha-D-Glucose+D-Glucose) (004894)
   Isomaltose + H2O <=> D-Glucose + alpha-D-Glucose  (C 00001)
   Genes: lp_3627 or lp_0189 or lp_0174 or lp_3220 or lp_0193

69. R06113 (H2O+Trehalose6-phosphate<=>D-Glucose+D-Glucose6-phosphate) (004664)
   Trehalose 6-phosphate + H2O <=> D-Glucose + D-Glucose 6-phosphate  (C 00001)
   Genes: lp_0263

70. R06112 (G10518+H2O<=>D-Glucose+D-Glucose6-phosphate) (004667)
   00936 + H2O <=> D-Glucose + D-Glucose 6-phosphate  (C 00001)
   Genes: lp_2778 or lp_2777 or lp_3526 or lp_3525 or lp_3512 or lp_3011 or lp_1401 or lp_0906 or lp_3132 or lp_0440

71. R06053 (Trehalose+Orthophosphate<=>D-Glucose+beta-D-Glucose1-phosphate) (005343)
   Trehalose + Orthophosphate <=> D-Glucose + beta-D-Glucose 1-phosphate  (C 00001)
   Genes: lp_3530

72. R02728 (beta-D-Glucose1-phosphate<=>beta-D-Glucose6-phosphate) (003557)
   beta-D-Glucose 1-phosphate <=> beta-D-Glucose 6-phosphate  (C 00001)
   Genes: lp_0066 or lp_0027

73. R06044 (Trehalose6-phosphate+Orthophosphate<=>D-Glucose6-phosphate+beta-D-Glucose1-phosphate) (005354)
   Trehalose 6-phosphate + Orthophosphate <=> D-Glucose 6-phosphate + beta-D-Glucose 1-phosphate  (C 00001)
   Genes: lp_0028

74. R00835 (D-Glucose6-phosphate+NADP+<=>D-Glucono-1,5-lactone6-phosphate+NADPH+H+) (010207)
   D-Glucose 6-phosphate + NADP+ <=> D-Glucono-1,5-lactone 6-phosphate + NADPH + H+  (C 00001)
   Genes: lp_2681

75. R05767 (alpha,alpha'-Trehalose6-phosphate+Orthophosphate<=>D-Glucose6-phosphate+beta-D-Glucose1-phosphate) (009377)
   alpha,alpha''-Trehalose 6-phosphate + Orthophosphate <=> D-Glucose 6-phosphate + beta-D-Glucose 1-phosphate  (C 00001)
   Genes: lp_0028

76. R00802 (Sucrose+H2O<=>beta-D-Fructose+alpha-D-Glucose) (010263)
   Sucrose + H2O <=> beta-D-Fructose + alpha-D-Glucose  (C 00001)
   Genes: lp_0187 or lp_3534

77. R06088 (Sucrose+H2O<=>beta-D-Fructose+alpha-D-Glucose) (004890)
   Sucrose + H2O <=> beta-D-Fructose + alpha-D-Glucose  (C 00001)
   Genes: lp_0187 or lp_3534

78. R06084 (Maltose+H2O<=>2alpha-D-Glucose) (004898)
   Maltose + H2O <=> 2 alpha-D-Glucose  (C 00001)
   Genes: lp_3534

79. R06199 (Starch(n+1)+H2O<=>alpha-D-Glucose+Starch(n)) (004211)
   H2O <=> Starch + alpha-D-Glucose  (C 00001)
   Genes: lp_3627 or lp_3220 or lp_0193 or lp_0189 or lp_0174

80. R06185 (Starch+Orthophosphate<=>1,4-alpha-D-Glucan+D-Glucose1-phosphate) (004237)
   Starch + Orthophosphate <=> D-Glucose 1-phosphate + 1,4-alpha-D-Glucan  (C 00001)
   Genes: lp_0024

81. R01821 (Amylose+Orthophosphate<=>Amylose+D-Glucose1-phosphate) (006816)
   Orthophosphate <=> D-Glucose 1-phosphate + Amylose  (C 00001)
   Genes: lp_0024

82. R06050 (1,4-alpha-D-Glucan(n)+Orthophosphate<=>1,4-alpha-D-Glucan(n-1)+D-Glucose1-phosphate) (005338)
   Orthophosphate <=> D-Glucose 1-phosphate + 1,4-alpha-D-Glucan  (C 00001)
   Genes: lp_0024

83. R06049 (1,4-alpha-D-Glucan(n)+ADP-glucose<=>1,4-alpha-D-Glucan(n+1)+ADP) (005356)
   ADP-glucose <=> 1,4-alpha-D-Glucan + ADP  (C 00001)
   Genes: lp_0023

84. R06102 (Sucrose6'-phosphate+H2O<=>beta-D-Fructose+alpha-D-Glucose6-phosphate) (004695)
   Sucrose 6''-phosphate + H2O <=> beta-D-Fructose + alpha-D-Glucose 6-phosphate  (C 00001)
   Genes: lp_0187

85. R06101 (Stachyose+H2O<=>Manninotriose+D-Fructose) (004698)
   Stachyose + H2O <=> D-Fructose + Manninotriose  (C 00001)
   Genes: lp_0187

86. R06100 (Raffinose+H2O<=>Melibiose+D-Fructose) (004701)
   Raffinose + H2O <=> D-Fructose + Melibiose  (C 00001)
   Genes: lp_0187

87. R07343 (myo-Inositolphosphate+H2O<=>myo-Inositol+Orthophosphate) (005460)
   myo-Inositol phosphate + H2O <=> myo-Inositol + Orthophosphate  (C 00001)
   Genes: lp_2147

88. R00132 (Carbonicacid<=>CO2+H2O) (003679)
   Carbonic acid <=> CO2 + H2O  (C 00001)
   Genes: lp_2736 or lp_3495

89. R03423 (2',3'-Cyclicnucleotide+H2O<=>Nucleoside3'-phosphate) (002361)
   2'',3''-Cyclic nucleotide + H2O <=> Nucleoside 3''-phosphate  (C 00001)
   Genes: lp_3400

90. R03830 ((S)-2-Haloacid+H2O<=>(R)-2-Hydroxyacid+Halide) (004776)
   (S)-2-Haloacid + H2O <=> (R)-2-Hydroxyacid + Halide  (C 00001)
   Genes: lp_2835

91. R09880 (Bis(5'-adenosyl)pentaphosphate+H2O<=>ATP+ADP) (000615)
   Bis(5''-adenosyl) pentaphosphate + H2O <=> ADP + ATP  (C 00001)
   Genes: lp_0864

92. R11104 (NADH+H2O<=>AMP+NMNH) (006966)
   H2O + NADH <=> AMP + NMNH  (C 00001)
   Genes: lp_3123

93. R08550 (ProteinN6-(dihydrolipoyl)lysine+NAD+<=>ProteinN6-(lipoyl)lysine+NADH+H+) (000617)
   Protein N6-(dihydrolipoyl)lysine + NAD+ <=> Protein N6-(lipoyl)lysine + H+ + NADH  (C 00001)
   Genes: lp_2151

94. R04206 (3-Phospho-D-erythronate<=>Phosphoenol-4-deoxy-3-tetrulosonate+H2O) (010847)
   3-Phospho-D-erythronate <=> Phosphoenol-4-deoxy-3-tetrulosonate + H2O  (C 00001)
   Genes: lp_0792 or lp_1920

95. R07651 (D-Alanyl-D-alanine+H2O<=>2D-Alanine) (003223)
   D-Alanyl-D-alanine + H2O <=> 2 D-Alanine  (C 00001)
   Genes: lp_0769

96. R01515 (3-Phospho-D-glyceroylphosphate+H2O<=>3-Phospho-D-glycerate+Orthophosphate) (003001)
   3-Phospho-D-glyceroyl phosphate + H2O <=> 3-Phospho-D-glycerate + Orthophosphate  (C 00001)
   Genes: lp_1554

97. R10613 (FAD+[Protein]-L-threonine<=>[Protein]-FMN-L-Threonine+AMP) (002145)
   [Protein]-L-threonine + FAD <=> [Protein]-FMN-L-Threonine + AMP  (C 00001)
   Genes: lp_3492 or lp_2936

98. R01403 (Acyl-[acyl-carrierprotein]+NAD+<=>trans-2,3-Dehydroacyl-[acyl-carrierprotein]+NADH+H+) (003493)
   Acyl-[acyl-carrier protein] + NAD+ <=> trans-2,3-Dehydroacyl-[acyl-carrier protein] + H+ + NADH  (C 00001)
   Genes: lp_0912 or lp_1681

99. R10208 ((3R)-3-Hydroxyacyl-[acyl-carrierprotein]<=>trans-2,3-Dehydroacyl-[acyl-carrierprotein]+H2O) (009761)
   (3R)-3-Hydroxyacyl-[acyl-carrier protein] <=> trans-2,3-Dehydroacyl-[acyl-carrier protein] + H2O  (C 00001)
   Genes: lp_1670

100. R09879 (P1,P6-Bis(5'-adenosyl)hexaphosphate+H2O<=>2ATP) (000643)
   P1,P6-Bis(5''-adenosyl)hexaphosphate + H2O <=> 2 ATP  (C 00001)
   Genes: lp_0864

101. R02961 (S-Adenosyl-L-methionine+DNAadenine<=>S-Adenosyl-L-homocysteine+DNA6-methylaminopurine) (007604)
   DNA adenine + S-Adenosyl-L-methionine <=> DNA 6-methylaminopurine + S-Adenosyl-L-homocysteine  (C 00001)
   Genes: lp_2243 or lp_0939 or lp_2454

102. R03950 (2S-Adenosyl-L-methionine+UroporphyrinIII<=>2S-Adenosyl-L-homocysteine+Sirohydrochlorin) (004143)
   2 S-Adenosyl-L-methionine + Uroporphyrin III <=> 2 S-Adenosyl-L-homocysteine + Sirohydrochlorin  (C 00001)
   Genes: lp_3346

103. R07238 (S-Adenosyl-L-methionine+Precorrin1<=>S-Adenosyl-L-homocysteine+Precorrin2) (000461)
   Precorrin 1 + S-Adenosyl-L-methionine <=> Precorrin 2 + S-Adenosyl-L-homocysteine  (C 00001)
   Genes: lp_3346

104. R07237 (S-Adenosyl-L-methionine+UroporphyrinogenIII<=>S-Adenosyl-L-homocysteine+Precorrin1) (000465)
   Uroporphyrinogen III + S-Adenosyl-L-methionine <=> Precorrin 1 + S-Adenosyl-L-homocysteine  (C 00001)
   Genes: lp_3346

105. R00600 (S-Adenosyl-L-methionine+tRNAguanine<=>S-Adenosyl-L-homocysteine+tRNAcontainingN7-methylguanine) (006167)
   S-Adenosyl-L-methionine + tRNA guanine <=> S-Adenosyl-L-homocysteine + tRNA containing N7-methylguanine  (C 00001)
   Genes: lp_1458

106. R09736 (Demethylmenaquinol+S-Adenosyl-L-methionine<=>Menaquinol+S-Adenosyl-L-homocysteine) (001304)
   Demethylmenaquinol + S-Adenosyl-L-methionine <=> Menaquinol + S-Adenosyl-L-homocysteine  (C 00001)
   Genes: lp_3431

107. R10716 (2S-Adenosyl-L-methionine+AdenineinrRNA<=>2S-Adenosyl-L-homocysteine+N6-DimethyladenineinrRNA) (001315)
   Adenine in rRNA + 2 S-Adenosyl-L-methionine <=> N6-Dimethyladenine in rRNA + 2 S-Adenosyl-L-homocysteine  (C 00001)
   Genes: lp_0458

108. R03411 (S-Adenosyl-L-methionine+Phospholipidolefinicfattyacid<=>S-Adenosyl-L-homocysteine+Phospholipidcyclopropanefattyacid) (002492)
   S-Adenosyl-L-methionine + Phospholipid olefinic fatty acid <=> S-Adenosyl-L-homocysteine + Phospholipid cyclopropane fatty acid  (C 00001)
   Genes: lp_1696

109. R00597 (S-Adenosyl-L-methionine+tRNAguanine<=>S-Adenosyl-L-homocysteine+tRNAcontainingN1-methylguanine) (006493)
   S-Adenosyl-L-methionine + tRNA guanine <=> tRNA containing N1-methylguanine + S-Adenosyl-L-homocysteine  (C 00001)
   Genes: lp_1639

110. R00804 (Sugarphosphate+H2O<=>Sugar+Orthophosphate) (010265)
   Sugar phosphate + H2O <=> Sugar + Orthophosphate  (C 00001)
   Genes: lp_2787 or lp_0824 or lp_0395 or lp_2759

111. R02628 (Phosphoenolpyruvate+Proteinhistidine<=>Pyruvate+ProteinN(pi)-phospho-L-histidine) (004110)
   Protein histidine + Phosphoenolpyruvate <=> Protein N(pi)-phospho-L-histidine + Pyruvate  (C 00001)
   Genes: lp_1274

112. R01699 (Pyruvate+EnzymeN6-(lipoyl)lysine<=>[Dihydrolipoyllysine-residueacetyltransferase]S-acetyldihydrolipoyllysine+CO2) (007720)
   Pyruvate + Enzyme N6-(lipoyl)lysine <=> [Dihydrolipoyllysine-residue acetyltransferase] S-acetyldihydrolipoyllysine + CO2  (C 00001)
   Genes: lp_2153 or lp_2154

113. R03050 (2-Acetolactate+Thiamindiphosphate<=>2-(alpha-Hydroxyethyl)thiaminediphosphate+Pyruvate) (010071)
   Thiamin diphosphate + 2-Acetolactate <=> 2-(alpha-Hydroxyethyl)thiamine diphosphate + Pyruvate  (C 00001)
   Genes: lp_1005

114. R04672 ((S)-2-Acetolactate+Thiamindiphosphate<=>2-(alpha-Hydroxyethyl)thiaminediphosphate+Pyruvate) (008427)
   (S)-2-Acetolactate + Thiamin diphosphate <=> 2-(alpha-Hydroxyethyl)thiamine diphosphate + Pyruvate  (C 00001)
   Genes: lp_1005

115. R04673 (2-Oxobutanoate+2-(alpha-Hydroxyethyl)thiaminediphosphate<=>(S)-2-Aceto-2-hydroxybutanoate+Thiamindiphosphate) (008437)
   2-(alpha-Hydroxyethyl)thiamine diphosphate + 2-Oxobutanoate <=> (S)-2-Aceto-2-hydroxybutanoate + Thiamin diphosphate  (C 00001)
   Genes: lp_1005

116. R06863 (Sedoheptulose7-phosphate+Thiamindiphosphate<=>alpha,beta-Dihydroxyethyl-TPP+D-Ribose5-phosphate) (010892)
   Sedoheptulose 7-phosphate + Thiamin diphosphate <=> D-Ribose 5-phosphate + alpha,beta-Dihydroxyethyl-TPP  (C 00001)
   Genes: lp_0491 or lp_3538 or lp_1083

117. R06861 (D-Xylulose5-phosphate+Thiamindiphosphate<=>alpha,beta-Dihydroxyethyl-TPP+D-Glyceraldehyde3-phosphate) (010883)
   D-Xylulose 5-phosphate + Thiamin diphosphate <=> D-Glyceraldehyde 3-phosphate + alpha,beta-Dihydroxyethyl-TPP  (C 00001)
   Genes: lp_1083 or lp_3538 or lp_0491

118. R04090 (S-(2-Hydroxyacyl)glutathione+H2O<=>Glutathione+2-Hydroxycarboxylate) (006775)
   S-(2-Hydroxyacyl)glutathione + H2O <=> 2-Hydroxy carboxylate + Glutathione  (C 00001)
   Genes: lp_1576

119. R00094 (2Glutathione+NAD+<=>Glutathionedisulfide+NADH+H+) (003892)
   2 Glutathione + NAD+ <=> Glutathione disulfide + H+ + NADH  (C 00001)
   Genes: lp_1253 or lp_0369 or lp_1822 or lp_3267

120. R10223 (tRNAadenine+H2O<=>tRNAhypoxanthine+Ammonia) (009810)
   tRNA adenine + H2O <=> tRNA hypoxanthine + Ammonia  (C 00001)
   Genes: lp_0696

121. R01889 (Acetyl-CoA+KanamycinB<=>CoA+N6'-Acetylkanamycin-B) (006309)
   Acetyl-CoA + Kanamycin B <=> CoA + N6''-Acetylkanamycin-B  (C 00001)
   Genes: lp_2865

122. R00004 (Diphosphate+H2O<=>2Orthophosphate) (004383)
   H2O + Diphosphate <=> 2 Orthophosphate  (C 00001)
   Genes: lp_1932 or lp_1837 or lp_3138

123. R11063 (S-Methyl-L-methionine+L-Homocysteine<=>2L-Methionine) (007646)
   L-Homocysteine + S-Methyl-L-methionine <=> 2 L-Methionine  (C 00001)
   Genes: lp_1374 or lp_1298

124. R07606 (L-Methionine+Thioredoxindisulfide+H2O<=>L-Methionine(S)-S-oxide+Thioredoxin) (003287)
   L-Methionine + Thioredoxin disulfide + H2O <=> Thioredoxin + L-Methionine (S)-S-oxide  (C 00001)
   Genes: lp_1979 or lp_1339

125. R02016 (Thioredoxin+NADP+<=>Thioredoxindisulfide+NADPH+H+) (002566)
   Thioredoxin + NADP+ <=> Thioredoxin disulfide + NADPH + H+  (C 00001)
   Genes: lp_0761